# Cardiolipin Biosynthesis CL(10:0/18:1(11Z)/20:1(13Z)/24:1(11Z)) (SMP0004943, PW005741)

Organism: Saccharomyces cerevisiae
Category: Metabolite Pathway / Metabolic

## Reactions
1. Hydrogen Ion + Glycerone phosphate + NADPH => NADP + Glycerol 3-phosphate
2. (2E)-Hexadecenoyl-CoA + Glycerol 3-phosphate => Coenzyme A + 1-palmitoylglycerol 3-phosphate; catalyst: Glycerol-3-phosphate O-acyltransferase (GPT2, SCT1)
3. Palmityl-CoA + 1-palmitoylglycerol 3-phosphate => Coenzyme A + PA(10:0/18:1(11Z)); catalyst: oleoyl-CoA: lysophosphatidate acyltransferase (LOA1, ALE1, TGL4, SLC1, TGL5)
4. Transport: PA(10:0/18:1(11Z)) [Mitochondrial Outer Membrane] => PA(10:0/18:1(11Z)) [Inner Membrane]; transporter: Ups1/Mdm35p heterodimer (UPS1, MDM35)
5. Transport: PA(10:0/18:1(11Z)) [Endoplasmic Reticulum] => PA(10:0/18:1(11Z)) [Mitochondrial Outer Membrane]; transporter: ERMES COMPLEX (MMM1, MDM12, MDM10, MDM34)
6. Cytidine triphosphate + Hydrogen Ion + PA(10:0/18:1(11Z)) => Pyrophosphate + CDP-DG(10:0/18:1(11Z)); catalyst: Phosphatidate cytidylyltransferase (CDS1, TAM41); EC 2.7.7.41
7. CDP-DG(10:0/18:1(11Z)) + Glycerol 3-phosphate => Cytidine monophosphate + PGP(16:0/16:0) + Hydrogen Ion; catalyst: CDP-diacylglycerol--glycerol-3-phosphate 3-phosphatidyltransferase (PGS1); EC 2.7.8.5
8. Water + PGP(16:0/16:0) => PG(16:0/16:0) + Phosphate; catalyst: Phosphatidylglycerophosphatase GEP4, mitochondrial (GEP4); EC 3.1.3.27
9. PG(16:0/16:0) + CDP-DG(20:1(13Z)/24:1(11Z)) => Cytidine monophosphate + Hydrogen Ion + CL(10:0/18:1(11Z)/20:1(13Z)/24:1(11Z)); catalyst: Cardiolipin synthase (CMP-forming) (CRD1); EC 2.7.8.41
10. CL(10:0/18:1(11Z)/20:1(13Z)/24:1(11Z)) => CL(10:0/18:1(11Z)/20:1(13Z)/24:1(11Z)) (the change is not specified)
11. CL(10:0/18:1(11Z)/20:1(13Z)/24:1(11Z)) => 1-MLCL(0:0/16:0/16:0/16:0); catalyst: lipase Cldp1 (CENPK1137D_3078)
12. 1-MLCL(0:0/16:0/16:0/16:0) => 2-MLCL(16:0/16:0/16:0/0:0)
13. 2-MLCL(16:0/16:0/16:0/0:0) => 2-MLCL(16:0/16:0/16:0/0:0) (the change is not specified)
14. 2-MLCL(16:0/16:0/16:0/0:0) => CL(10:0/18:1(11Z)/20:1(13Z)/24:1(11Z)); catalyst: transacylase Taz1p (CENPK1137D_1833)

## Proteins
Glycerol-3-phosphate O-acyltransferase 2 (GPT2, P36148); Glycerol-3-phosphate O-acyltransferase 1 (SCT1, P32784); acyl-CoA:lyso-phospholipid acyltransferase (ALE1, Q08548); Probable 1-acyl-sn-glycerol-3-phosphate acyltransferase (SLC1, P33333); Lipase 4 (TGL4, P36165); Lysophosphatidic acid:oleoyl-CoA acyltransferase 1 (LOA1, Q06508); Lipase 5 (TGL5, Q12043); CDP-diacylglycerol--glycerol-3-phosphate 3-phosphatidyltransferase (PGS1, P25578); Phosphatidate cytidylyltransferase, mitochondrial (TAM41, P53230); Phosphatidylglycerophosphatase GEP4, mitochondrial (GEP4, P38812); Protein UPS1, mitochondrial (UPS1, Q05776); Mitochondrial distribution and morphology protein 34 (MDM34, P53083); Phosphatidate cytidylyltransferase (CDS1, P38221); Mitochondrial distribution and morphology protein 35 (MDM35, O60200); Maintenance of mitochondrial morphology protein 1 (MMM1, P41800); Mitochondrial distribution and morphology protein 10 (MDM10, P18409); Mitochondrial distribution and morphology protein 12 (MDM12, Q92328); Cardiolipin synthase (CMP-forming) (CRD1, Q07560); lipase Cldp1 (CENPK1137D_3078, N1P9W4); transacylase Taz1p (CENPK1137D_1833, N1NWI7)

## Metabolites
(2E)-Hexadecenoyl-CoA; 1-MLCL(0:0/16:0/16:0/16:0); 1-palmitoylglycerol 3-phosphate; 2-MLCL(16:0/16:0/16:0/0:0); CDP-DG(10:0/18:1(11Z)); CDP-DG(20:1(13Z)/24:1(11Z)); CL(10:0/18:1(11Z)/20:1(13Z)/24:1(11Z)); Coenzyme A; Cytidine monophosphate; Cytidine triphosphate; Glycerol 3-phosphate; Glycerone phosphate; Hydrogen Ion; NADP; NADPH; PA(10:0/18:1(11Z)); PG(16:0/16:0); PGP(16:0/16:0); Palmityl-CoA; Phosphate; Pyrophosphate; Water

## Description
The biosynthesis of cardiolipin (CL) begins in the endoplasmic reticulum. Glycerone phosphate interacts with an NADPH resulting in the release of NADP and glycerol 3-phosphate. Glycerol 3-phosphate reacts with glycerol-3-phosphate O-acyltransferase resulting in the release of 1-acyl-sn-glycerol 3-phosphate (lysophosphatidic acid or LysoPA). The resulting compound reacts with an acyl-CoA via lysophosphatidate acyltransferase, resulting in the release of a phosphatidic acid (PA or 1,2-diacyl-sn-glycerol 3-phosphate). Phosphatidic acid is transported to the mitochondrial outer membrane. Once in, it gets transported into the mitochondrial inner membrane. The phosphatidic acid reacts with cytidine triphosphate through a phosphatidate cytidyltransferase resulting in the release of a CDP-diacylglycerol (CDP-DG). The resulting compound reacts with a glycerol 3-phosphate through a CDP-diacylglycerol-glycerol-3-phosphate 3-phosphatidyltransferase resulting in the release of cytidine monophosphate and phosphatidylglycerophosphate (PGP). PGP reacts with phosphatidylglycerophosphatase GEP4 resulting in the release of phosphatidylglycerol (PG). PG reacts with a CDP-DG through a cardiolipin synthase resulting in the release of CL and cytidine monophosphate. Cardiolipin remodelling begins with the removal of an acyl chain to form 1-monolysocardiolipin (1-MLCL) via the lipase Cld1p. This is followed by the enzyme Taz1p transferring an acyl chain from a phospholipid (e.g. phosphatidylcholine) to reform cardiolipin.

## References
PMID 8196651, PMID 7961476, PMID 15210723, PMID 7476212, PMID 8789261, PMID 9169874, PMID 11544256, PMID 8196765, PMID 24374639, PMID 7608137, PMID 1332308, PMID 8972579, PMID 8203164